Cardiolipin Biosynthesis CL(i-12:0/24:0/24:0/a-25:0) (SMP0288223)

Organism: Homo sapiens
Category: Metabolite Pathway / Metabolic

Summary
Cardiolipin (CL) is an important component of the inner mitochondrial membrane where it constitutes about 20% of the total lipid composition. It is essential for the optimal function of numerous enzymes that are involved in mitochondrial energy metabolism (Wikipedia). Cardiolipin biosynthesis occurs mainly in the mitochondria, but there also exists an alternative synthesis route for CDP-diacylglycerol that takes place in the endoplasmic reticulum. This second route may supplement this pathway. All membrane-localized enzymes are coloured dark green in the image. First, dihydroxyacetone phosphate (or glycerone phosphate) from glycolysis is used by the cytosolic enzyme glycerol-3-phosphate dehydrogenase [NAD(+)] to synthesize sn-glycerol 3-phosphate. Second, the mitochondrial outer membrane enzyme glycerol-3-phosphate acyltransferase esterifies an acyl-group to the sn-1 position of sn-glycerol 3-phosphate to form 1-acyl-sn-glycerol 3-phosphate (lysophosphatidic acid or LPA). Third, the enzyme 1-acyl-sn-glycerol-3-phosphate acyltransferase converts LPA into phosphatidic acid (PA or 1,2-diacyl-sn-glycerol 3-phosphate) by esterifying an acyl-group to the sn-2 position of the glycerol backbone. PA is then transferred to the inner mitochondrial membrane to continue cardiolipin synthesis. Fourth, magnesium-dependent phosphatidate cytidylyltransferase catalyzes the conversion of PA into CDP-diacylglycerol. Fifth, CDP-diacylglycerol--glycerol-3-phosphate 3-phosphatidyltransferase synthesizes phosphatidylglycerophosphate (PGP). Sixth, phosphatidylglycerophosphatase and protein-tyrosine phosphatase dephosphorylates PGP to form phosphatidylglycerol (PG). Last, cardiolipin synthase catalyzes the synthesis of cardiolipin by transferring a phosphatidyl group from a second CDP-diacylglycerol to PG. It requires a divalent metal cation cofactor.

References
PMID 16678169, PMID 21173190, PMID 22409430, PMID 18238778, PMID 16460752, PMID 24549054, PMID 7772607, PMID 14702039, PMID 17974005